A KEGG organism pathway
Organism: Staphylococcus aureus subsp. aureus JH9 (MRSA/VISA) (Prokaryotes > Bacteria > Bacilli > Staphylococcus)
The steps and any description are KEGG's general ones. This genome's genes are matched to them by orthology.

Reaction sequence 1
1) beta-D-Glucose 6-phosphate => D-Glucono-1,5-lactone 6-phosphate. beta-D-Glucose 6-phosphate + NADP+ <=> D-Glucono-1,5-lactone 6-phosphate + NADPH + H+ (R02736, EC 1.1.1.363, 1.1.1.49). Catalysed by glucose-6-phosphate 1-dehydrogenase: SaurJH9_1562, SaurJH9_2764. Alternatively: beta-D-Glucose 6-phosphate + NAD+ <=> D-Glucono-1,5-lactone 6-phosphate + NADH + H+ (R10907, EC 1.1.1.363). Catalysed by glucose-6-phosphate 1-dehydrogenase: SaurJH9_1562, SaurJH9_2764.
2) D-Glucono-1,5-lactone 6-phosphate => 6-Phospho-D-gluconate. D-Glucono-1,5-lactone 6-phosphate + H2O <=> 6-Phospho-D-gluconate (R02035, EC 3.1.1.31). Catalysed by 6-phosphogluconolactonase: SaurJH9_1978.
3) 6-Phospho-D-gluconate => D-Ribulose 5-phosphate. 6-Phospho-D-gluconate + NADP+ <=> D-Ribulose 5-phosphate + CO2 + NADPH + H+ (R01528, EC 1.1.1.44). Catalysed by 6-phosphogluconate dehydrogenase: SaurJH9_1569, SaurJH9_2765. Alternatively: 6-Phospho-D-gluconate + NAD+ <=> D-Ribulose 5-phosphate + CO2 + NADH + H+ (R10221, EC 1.1.1.343). Catalysed by 6-phosphogluconate dehydrogenase: SaurJH9_1569, SaurJH9_2765.
4) D-Ribulose 5-phosphate <=> D-Xylulose 5-phosphate (R01529, EC 5.1.3.1). Catalysed by ribulose-phosphate 3-epimerase: SaurJH9_1281.
5) From the product of step 3: D-Ribulose 5-phosphate <=> D-Ribose 5-phosphate. D-Ribose 5-phosphate <=> D-Ribulose 5-phosphate (R01056, EC 5.3.1.6). Catalysed by ribose 5-phosphate isomerase A: SaurJH9_2361.
6) D-Ribose 5-phosphate + D-Xylulose 5-phosphate <=> Sedoheptulose 7-phosphate + D-Glyceraldehyde 3-phosphate. Sedoheptulose 7-phosphate + D-Glyceraldehyde 3-phosphate <=> D-Ribose 5-phosphate + D-Xylulose 5-phosphate (R01641, EC 2.2.1.1). Catalysed by transketolase: SaurJH9_1403.
7) Sedoheptulose 7-phosphate + D-Glyceraldehyde 3-phosphate <=> D-Erythrose 4-phosphate + D-Fructose 6-phosphate (R08575, EC 2.2.1.2). Catalysed by transaldolase: SaurJH9_1833.
8) D-Erythrose 4-phosphate + D-Xylulose 5-phosphate <=> D-Fructose 6-phosphate + D-Glyceraldehyde 3-phosphate. D-Fructose 6-phosphate + D-Glyceraldehyde 3-phosphate <=> D-Erythrose 4-phosphate + D-Xylulose 5-phosphate (R01067, EC 2.2.1.1). Catalysed by transketolase: SaurJH9_1403.
9) D-Fructose 6-phosphate <=> alpha-D-Glucose 6-phosphate. alpha-D-Glucose 6-phosphate <=> D-Fructose 6-phosphate (R13199, EC 5.3.1.9). Catalysed by glucose-6-phosphate isomerase: SaurJH9_0962, SaurJH9_2766.
10) alpha-D-Glucose 6-phosphate <=> beta-D-Glucose 6-phosphate (R02739, EC 5.3.1.9). Catalysed by glucose-6-phosphate isomerase: SaurJH9_0962, SaurJH9_2766.

Reaction sequence 2
1) alpha-D-Glucose => alpha-D-Glucose 6-phosphate. ATP + alpha-D-Glucose <=> ADP + alpha-D-Glucose 6-phosphate (R01786, EC 2.7.1.2). Catalysed by glucokinase: SaurJH9_1605.
2) alpha-D-Glucose 6-phosphate <=> D-Fructose 6-phosphate. Reaction R13199 (SaurJH9_0962, SaurJH9_2766), as in step 9 of reaction sequence 1.
3) D-Fructose 6-phosphate => D-Fructose 1,6-bisphosphate. ATP + D-Fructose 6-phosphate <=> ADP + D-Fructose 1,6-bisphosphate (R00756, EC 2.7.1.11). Catalysed by 6-phosphofructokinase 1: SaurJH9_1755.
4) D-Fructose 1,6-bisphosphate <=> Glycerone phosphate + D-Glyceraldehyde 3-phosphate (R01068, EC 4.1.2.13). Catalysed by fructose-bisphosphate aldolase, class I: SaurJH9_2628; fructose-bisphosphate aldolase, class II: SaurJH9_2161.
5) Glycerone phosphate <=> D-Glyceraldehyde 3-phosphate. D-Glyceraldehyde 3-phosphate <=> Glycerone phosphate (R01015, EC 5.3.1.1). Catalysed by triosephosphate isomerase (TIM): SaurJH9_0799.
6) D-Glyceraldehyde 3-phosphate <=> 3-Phospho-D-glyceroyl phosphate. D-Glyceraldehyde 3-phosphate + Orthophosphate + NAD+ <=> 3-Phospho-D-glyceroyl phosphate + NADH + H+ (R01061, EC 1.2.1.12, 1.2.1.59). Catalysed by glyceraldehyde 3-phosphate dehydrogenase (phosphorylating): SaurJH9_0797; glyceraldehyde-3-phosphate dehydrogenase (NAD(P)+) (phosphorylating): SaurJH9_1744. Alternatively: D-Glyceraldehyde 3-phosphate + Orthophosphate + NADP+ <=> 3-Phospho-D-glyceroyl phosphate + NADPH + H+ (R01063, EC 1.2.1.59). Catalysed by glyceraldehyde-3-phosphate dehydrogenase (NAD(P)+) (phosphorylating): SaurJH9_1744.
7) 3-Phospho-D-glyceroyl phosphate <=> 3-Phospho-D-glycerate. ATP + 3-Phospho-D-glycerate <=> ADP + 3-Phospho-D-glyceroyl phosphate (R01512, EC 2.7.2.3). Catalysed by phosphoglycerate kinase: SaurJH9_0798.
8) 3-Phospho-D-glycerate <=> 2-Phospho-D-glycerate. 2-Phospho-D-glycerate <=> 3-Phospho-D-glycerate (R01518, EC 5.4.2.11, 5.4.2.12). Catalysed by 2,3-bisphosphoglycerate-dependent phosphoglycerate mutase: SaurJH9_0424, SaurJH9_2442; 2,3-bisphosphoglycerate-independent phosphoglycerate mutase: SaurJH9_0800.
9) 2-Phospho-D-glycerate <=> Phosphoenolpyruvate. 2-Phospho-D-glycerate <=> Phosphoenolpyruvate + H2O (R00658, EC 4.2.1.11). Catalysed by enolase 1/2/3: SaurJH9_0801.
10) Phosphoenolpyruvate => Pyruvate. ATP + Pyruvate <=> ADP + Phosphoenolpyruvate (R00200, EC 2.7.1.40). Catalysed by pyruvate kinase: SaurJH9_1754.

Reaction sequence 3
1) Acetyl-CoA + Oxaloacetate <=> Citrate. Citrate + CoA <=> Acetyl-CoA + H2O + Oxaloacetate (R00351, EC 2.3.3.5). Catalysed by 2-methylcitrate synthase: SaurJH9_1752.
2) Citrate => Isocitrate. Citrate <=> cis-Aconitate + H2O (R01325, EC 4.2.1.3). Catalysed by aconitate hydratase A / 2-methylisocitrate dehydratase: SaurJH9_1412. Then: Isocitrate <=> cis-Aconitate + H2O (R01900, EC 4.2.1.3). Catalysed by aconitate hydratase A / 2-methylisocitrate dehydratase: SaurJH9_1412. Alternatively: Citrate <=> Isocitrate (R01324, EC 4.2.1.3). Catalysed by aconitate hydratase A / 2-methylisocitrate dehydratase: SaurJH9_1412.
3) Isocitrate => 2-Oxoglutarate. Isocitrate + NADP+ <=> Oxalosuccinate + NADPH + H+ (R01899, EC 1.1.1.42). Catalysed by isocitrate dehydrogenase: SaurJH9_1751. Then: Oxalosuccinate <=> 2-Oxoglutarate + CO2 (R00268, EC 1.1.1.42). Catalysed by isocitrate dehydrogenase: SaurJH9_1751. Alternatively: Isocitrate + NADP+ <=> 2-Oxoglutarate + CO2 + NADPH + H+ (R00267, EC 1.1.1.42). Catalysed by isocitrate dehydrogenase: SaurJH9_1751.
4) 2-Oxoglutarate + Enzyme N6-(lipoyl)lysine => [Dihydrolipoyllysine-residue succinyltransferase] S-succinyldihydrolipoyllysine. 2-Oxoglutarate + Thiamin diphosphate <=> 3-Carboxy-1-hydroxypropyl-ThPP + CO2 (R00621, EC 1.2.4.2). Catalysed by 2-oxoglutarate dehydrogenase E1 component: SaurJH9_1474. Then: 3-Carboxy-1-hydroxypropyl-ThPP + Enzyme N6-(lipoyl)lysine <=> [Dihydrolipoyllysine-residue succinyltransferase] S-succinyldihydrolipoyllysine + Thiamin diphosphate (R03316, EC 1.2.4.2). Catalysed by 2-oxoglutarate dehydrogenase E1 component: SaurJH9_1474. Alternatively: 2-Oxoglutarate + Enzyme N6-(lipoyl)lysine <=> [Dihydrolipoyllysine-residue succinyltransferase] S-succinyldihydrolipoyllysine + CO2 (R01700, EC 1.2.4.2). Catalysed by 2-oxoglutarate dehydrogenase E1 component: SaurJH9_1474.
5) [Dihydrolipoyllysine-residue succinyltransferase] S-succinyldihydrolipoyllysine => Succinyl-CoA + Enzyme N6-(dihydrolipoyl)lysine. Succinyl-CoA + Enzyme N6-(dihydrolipoyl)lysine <=> CoA + [Dihydrolipoyllysine-residue succinyltransferase] S-succinyldihydrolipoyllysine (R02570, EC 2.3.1.61). Catalysed by 2-oxoglutarate dehydrogenase E2 component (dihydrolipoamide succinyltransferase): SaurJH9_1473.
6) Enzyme N6-(dihydrolipoyl)lysine => Enzyme N6-(lipoyl)lysine. Enzyme N6-(dihydrolipoyl)lysine + NAD+ <=> Enzyme N6-(lipoyl)lysine + NADH + H+ (R07618, EC 1.8.1.4). Catalysed by dihydrolipoyl dehydrogenase: SaurJH9_1156, SaurJH9_1577.
Alternative to steps 4-5: 2-Oxoglutarate <=> Succinyl-CoA. 2 Reduced ferredoxin + Succinyl-CoA + CO2 + 2 H+ <=> 2 Oxidized ferredoxin + 2-Oxoglutarate + CoA (R01197, EC 1.2.7.11, 1.2.7.3). Catalysed by 2-oxoglutarate/2-oxoacid ferredoxin oxidoreductase subunit alpha: SaurJH9_1349; 2-oxoglutarate/2-oxoacid ferredoxin oxidoreductase subunit beta: SaurJH9_1350.
7) Succinyl-CoA <=> Succinate. ATP + Succinate + CoA <=> ADP + Orthophosphate + Succinyl-CoA (R00405, EC 6.2.1.5). Catalysed by succinyl-CoA synthetase alpha subunit: SaurJH9_1305; succinyl-CoA synthetase beta subunit: SaurJH9_1304.
8) Succinate <=> Fumarate. Quinone + Succinate <=> Hydroquinone + Fumarate (R02164, EC 1.3.5.1). Catalysed by succinate dehydrogenase flavoprotein subunit: SaurJH9_1207; succinate dehydrogenase iron-sulfur subunit: SaurJH9_1208; succinate dehydrogenase cytochrome b subunit: SaurJH9_1206.
9) Fumarate <=> (S)-Malate. (S)-Malate <=> Fumarate + H2O (R01082, EC 4.2.1.2). Catalysed by fumarate hydratase, class II: SaurJH9_1905.
10) (S)-Malate => Oxaloacetate. (S)-Malate + Quinone <=> Oxaloacetate + Hydroquinone (R00361, EC 1.1.5.4). Catalysed by malate dehydrogenase (quinone): SaurJH9_2389, SaurJH9_2629.

Reaction sequence 4
1) D-Ribulose 5-phosphate + Formaldehyde <=> D-arabino-Hex-3-ulose 6-phosphate (R05338, EC 4.1.2.43). Catalysed by 3-hexulose-6-phosphate synthase: SaurJH9_0593, SaurJH9_2736.
2) D-arabino-Hex-3-ulose 6-phosphate <=> D-Fructose 6-phosphate (R05339, EC 5.3.1.27). Catalysed by 6-phospho-3-hexuloisomerase: SaurJH9_0594, SaurJH9_2737.
3) D-Fructose 6-phosphate => D-Fructose 1,6-bisphosphate. Reaction R00756 (SaurJH9_1755), as in step 3 of reaction sequence 2.
4) D-Fructose 1,6-bisphosphate <=> D-Glyceraldehyde 3-phosphate. Reaction R01068 (SaurJH9_2628, SaurJH9_2161), as in step 4 of reaction sequence 2.

Reaction sequence 5
1) Glycine + Lipoylprotein <=> [Protein]-S8-aminomethyldihydrolipoyllysine + CO2 (R03425, EC 1.4.4.2). Catalysed by glycine cleavage system P protein (glycine dehydrogenase) subunit 1: SaurJH9_1594; glycine cleavage system P protein (glycine dehydrogenase) subunit 2: SaurJH9_1593.
2) [Protein]-S8-aminomethyldihydrolipoyllysine + Tetrahydrofolate <=> Dihydrolipoylprotein + 5,10-Methylenetetrahydrofolate + Ammonia (R04125, EC 2.1.2.10). Catalysed by glycine cleavage system T protein (aminomethyltransferase): SaurJH9_1595.
3) Dihydrolipoylprotein => Lipoylprotein. Dihydrolipoylprotein + NAD+ <=> Lipoylprotein + NADH + H+ (R03815, EC 1.8.1.4). Catalysed by dihydrolipoyl dehydrogenase: SaurJH9_1156, SaurJH9_1577.
4) From the substrate of step 2: Glycine + Tetrahydrofolate => Ammonia + 5,10-Methylenetetrahydrofolate. Glycine + Tetrahydrofolate + NAD+ <=> 5,10-Methylenetetrahydrofolate + Ammonia + CO2 + NADH + H+ (R01221, EC 1.4.1.27). Catalysed by glycine cleavage system P protein (glycine dehydrogenase) subunit 1: SaurJH9_1594; glycine cleavage system P protein (glycine dehydrogenase) subunit 2: SaurJH9_1593; dihydrolipoyl dehydrogenase: SaurJH9_1156, SaurJH9_1577; glycine cleavage system T protein (aminomethyltransferase): SaurJH9_1595; glycine cleavage system H protein: SaurJH9_0832.

Reaction sequence 6
1) L-Serine => O-Acetyl-L-serine. L-Serine + Acetyl-CoA <=> O-Acetyl-L-serine + CoA (R00586, EC 2.3.1.30). Catalysed by serine O-acetyltransferase: SaurJH9_0551.
2) O-Acetyl-L-serine + Hydrogen sulfide => L-Cysteine. O-Acetyl-L-serine + Hydrogen sulfide <=> L-Cysteine + Acetate (R00897, EC 2.5.1.47). Catalysed by cysteine synthase: SaurJH9_0535.

Reaction sequence 7
1) Acetyl-CoA <=> Acetyl phosphate. Acetyl-CoA + Orthophosphate <=> CoA + Acetyl phosphate (R00230, EC 2.3.1.8). Catalysed by phosphate acetyltransferase: SaurJH9_0611.
2) Acetyl phosphate <=> Acetate. ATP + Acetate <=> ADP + Acetyl phosphate (R00315, EC 2.7.2.1). Catalysed by acetate kinase: SaurJH9_1767.

Further reactions
Acetyl-CoA => Malonyl-CoA. ATP + Acetyl-CoA + HCO3- <=> ADP + Orthophosphate + Malonyl-CoA (R00742, EC 6.4.1.2). Catalysed by acetyl-CoA carboxylase, biotin carboxylase subunit: SaurJH9_1585, SaurJH9_1663; acetyl-CoA carboxylase carboxyl transferase subunit alpha: SaurJH9_1756; acetyl-CoA carboxylase carboxyl transferase subunit beta: SaurJH9_1757; acetyl-CoA carboxylase biotin carboxyl carrier protein: SaurJH9_1586, SaurJH9_1664.
(S)-3-Hydroxybutanoyl-CoA <=> Acetoacetyl-CoA. (S)-3-Hydroxybutanoyl-CoA + NAD+ <=> Acetoacetyl-CoA + NADH + H+ (R01975, EC 1.1.1.35). Catalysed by 3-hydroxyacyl-CoA dehydrogenase: SaurJH9_0216.
Acetoacetyl-CoA <=> Acetyl-CoA. 2 Acetyl-CoA <=> CoA + Acetoacetyl-CoA (R00238, EC 2.3.1.9). Catalysed by acetyl-CoA C-acetyltransferase: SaurJH9_0402, SaurJH9_0599.
Acetyl-CoA <=> Pyruvate. 2 Reduced ferredoxin + Acetyl-CoA + CO2 + 2 H+ <=> 2 Oxidized ferredoxin + Pyruvate + CoA (R01196, EC 1.2.7.11). Catalysed by 2-oxoglutarate/2-oxoacid ferredoxin oxidoreductase subunit alpha: SaurJH9_1349; 2-oxoglutarate/2-oxoacid ferredoxin oxidoreductase subunit beta: SaurJH9_1350.
D-Erythrose 4-phosphate + Glycerone phosphate => Sedoheptulose 1,7-bisphosphate. Sedoheptulose 1,7-bisphosphate <=> Glycerone phosphate + D-Erythrose 4-phosphate (R01829, EC 4.1.2.13). Catalysed by fructose-bisphosphate aldolase, class I: SaurJH9_2628; fructose-bisphosphate aldolase, class II: SaurJH9_2161.
Pyruvate => Oxaloacetate. ATP + Pyruvate + HCO3- <=> ADP + Orthophosphate + Oxaloacetate (R00344, EC 6.4.1.1). Catalysed by pyruvate carboxylase: SaurJH9_1174.
Hydrogen peroxide => Oxygen. 2 Hydrogen peroxide <=> Oxygen + 2 H2O (R00009, EC 1.11.1.6). Catalysed by catalase: SaurJH9_1395.
Glycine => L-Serine. 5,10-Methylenetetrahydrofolate + Glycine + H2O <=> Tetrahydrofolate + L-Serine (R00945, EC 2.1.2.1). Catalysed by glycine hydroxymethyltransferase: SaurJH9_2149.
(S)-Malate <=> Pyruvate. (S)-Malate + NAD+ <=> Pyruvate + CO2 + NADH + H+ (R00214, EC 1.1.1.38). Catalysed by malate dehydrogenase (oxaloacetate-decarboxylating): SaurJH9_1758.
Acetate => Acetyl-CoA. ATP + Acetate + CoA <=> AMP + Diphosphate + Acetyl-CoA (R00235, EC 6.2.1.1). Catalysed by acetyl-CoA synthetase: SaurJH9_1788, SaurJH9_2631.
Formate + Tetrahydrofolate => 10-Formyltetrahydrofolate. Tetrahydrofolate + Formate + ATP <=> ADP + Orthophosphate + 10-Formyltetrahydrofolate (R00943, EC 6.3.4.3). Catalysed by formate--tetrahydrofolate ligase: SaurJH9_1787.
10-Formyltetrahydrofolate => 5,10-Methenyltetrahydrofolate. 5,10-Methenyltetrahydrofolate + H2O <=> 10-Formyltetrahydrofolate + H+ (R01655, EC 3.5.4.9). Catalysed by methylenetetrahydrofolate dehydrogenase (NADP+) / methenyltetrahydrofolate cyclohydrolase: SaurJH9_1123.
5,10-Methenyltetrahydrofolate => 5,10-Methylenetetrahydrofolate. 5,10-Methylenetetrahydrofolate + NADP+ <=> 5,10-Methenyltetrahydrofolate + NADPH (R01220, EC 1.5.1.5). Catalysed by methylenetetrahydrofolate dehydrogenase (NADP+) / methenyltetrahydrofolate cyclohydrolase: SaurJH9_1123.
Oxaloacetate => Phosphoenolpyruvate. ATP + Oxaloacetate <=> ADP + Phosphoenolpyruvate + CO2 (R00341, EC 4.1.1.49). Catalysed by phosphoenolpyruvate carboxykinase (ATP): SaurJH9_1842.
3-Phospho-D-glycerate => 3-Phosphonooxypyruvate. 3-Phospho-D-glycerate + NAD+ <=> 3-Phosphonooxypyruvate + NADH + H+ (R01513, EC 1.1.1.95). Catalysed by D-3-phosphoglycerate dehydrogenase / 2-oxoglutarate reductase: SaurJH9_1779.
D-Ribose 5-phosphate <=> 5-Phospho-alpha-D-ribose 1-diphosphate. ATP + D-Ribose 5-phosphate <=> AMP + 5-Phospho-alpha-D-ribose 1-diphosphate (R01049, EC 2.7.6.1). Catalysed by ribose-phosphate pyrophosphokinase: SaurJH9_0522.
(Z)-But-2-ene-1,2,3-tricarboxylate <=> (2S,3R)-3-Hydroxybutane-1,2,3-tricarboxylate. (2S,3R)-3-Hydroxybutane-1,2,3-tricarboxylate <=> (Z)-But-2-ene-1,2,3-tricarboxylate + H2O (R04425, EC 4.2.1.99). Catalysed by aconitate hydratase A / 2-methylisocitrate dehydratase: SaurJH9_1412.
Pyruvate => Acetyl-CoA. Pyruvate + CoA + NAD+ <=> Acetyl-CoA + CO2 + NADH + H+ (R00209, EC 1.2.1.104). Catalysed by pyruvate dehydrogenase E1 component subunit alpha: SaurJH9_1153; pyruvate dehydrogenase E1 component subunit beta: SaurJH9_1154; dihydrolipoyl dehydrogenase: SaurJH9_1156, SaurJH9_1577; pyruvate dehydrogenase E2 component (dihydrolipoyllysine-residue acetyltransferase): SaurJH9_1155.
2-Oxoglutarate => Succinyl-CoA. 2-Oxoglutarate + CoA + NAD+ <=> Succinyl-CoA + CO2 + NADH + H+ (R08549, EC 1.2.1.105). Catalysed by 2-oxoglutarate dehydrogenase E1 component: SaurJH9_1474; dihydrolipoyl dehydrogenase: SaurJH9_1156, SaurJH9_1577; 2-oxoglutarate dehydrogenase E2 component (dihydrolipoamide succinyltransferase): SaurJH9_1473.
alpha-D-Glucose 6-phosphate <=> beta-D-Fructose 6-phosphate (R02740, EC 5.3.1.9). Catalysed by glucose-6-phosphate isomerase: SaurJH9_0962, SaurJH9_2766.
L-Serine => Ammonia + Pyruvate. L-Serine <=> Pyruvate + Ammonia (R00220, EC 4.3.1.17, 4.3.1.19). Catalysed by L-serine dehydratase: SaurJH9_2554, SaurJH9_2555; threonine dehydratase: SaurJH9_1498, SaurJH9_2098.
Ammonia => Carbamoyl phosphate. ATP + Ammonia + HCO3- <=> ADP + Carbamoyl phosphate + H2O (R00150, EC 2.7.2.2). Catalysed by carbamate kinase: SaurJH9_1228, SaurJH9_2656.
Formate => CO2. Formate + NAD+ <=> H+ + CO2 + NADH (R00519, EC 1.17.1.9). Catalysed by formate dehydrogenase: SaurJH9_0162; formate dehydrogenase major subunit: SaurJH9_2333.
D-Gluconic acid => 6-Phospho-D-gluconate. ATP + D-Gluconic acid <=> ADP + 6-Phospho-D-gluconate (R01737, EC 2.7.1.12). Catalysed by gluconokinase: SaurJH9_2529.

Name of this pathway: Carbon metabolism - Staphylococcus aureus subsp. aureus JH9 (MRSA/VISA)
KEGG pathway saj01200
Class: Pathway map

Modules complete in this genome
Cysteine biosynthesis, serine => cysteine (M00021)
Formaldehyde assimilation, ribulose monophosphate pathway (M00345)
Citrate cycle, first carbon oxidation, oxaloacetate => 2-oxoglutarate (M00010)
Citrate cycle, second carbon oxidation, 2-oxoglutarate => oxaloacetate (M00011)
Glycolysis, core module involving three-carbon compounds (M00002)
Pentose phosphate pathway (Pentose phosphate cycle) (M00004)
PRPP biosynthesis, ribose-5P => PRPP (M00005)
Pentose phosphate pathway, oxidative phase, glucose-6P => ribulose-5P (M00006)
Glycolysis (Embden-Meyerhof pathway), glucose => pyruvate (M00001)
Pentose phosphate pathway, non-oxidative phase, fructose-6P => ribose-5P (M00007)
Citrate cycle (TCA cycle, Krebs cycle) (M00009)
Glycine cleavage system (M00621)
Phosphate acetyltransferase-acetate kinase pathway, acetyl-CoA => acetate (M00579)
Pentose phosphate pathway, archaea, fructose-6P => ribose-5P (M00580)
Pyruvate oxidation, pyruvate => acetyl-CoA (M00307)
